One subsystem of AGORA 1.03 Oxalobacter formigenes OXCC13, a genome-scale metabolic model of Oxalobacter formigenes OXCC13: 15 reactions and 14 genes.

reaction | equation | compartment | EC | gene rule | PMID
L-2-amino-3-oxobutanoate decarboxylation (spontaneous) | L-2-amino-3-oxobutanoic acid + H+ -> ammonioacetone + CO2 | cytosol | 1.1.1.381 | - | -
aspartate kinase, irreversible | L-aspartate(1-) + ATP -> 4-Phospho-L-aspartate + ADP | cytosol | - | 556269.4.peg.1284 | -
aspartate-semialdehyde dehydrogenase | L-Aspartate 4-semialdehyde + NADP+ + phosphate <-> 4-Phospho-L-aspartate + H+ + NADPH | cytosol | 1.2.1.11 | 556269.4.peg.452 | -
homoserine dehydrogenase (NADH) | L-homoserine + NAD+ <-> L-Aspartate 4-semialdehyde + H+ + NADH | cytosol | - | 556269.4.peg.153 | -
homoserine dehydrogenase (NADPH) | L-homoserine + NADP+ <-> L-Aspartate 4-semialdehyde + H+ + NADPH | cytosol | 1.1.1.3 | 556269.4.peg.153 | -
homoserine kinase | ATP + L-homoserine -> ADP + H+ + O-phosphonato-L-homoserine(2-) | cytosol | 2.7.1.39 | 556269.4.peg.1093 or 556269.4.peg.969 | -
Threonine Synthase | H2O + O-phosphonato-L-homoserine(2-) -> phosphate + L-threonine | cytosol | 4.2.3.1 | 556269.4.peg.181 | -
L-Threonine Deaminase | L-threonine -> 2-Oxobutanoate + Ammonium | cytosol | 4.3.1.19 | 556269.4.peg.1100 | -
3-Phospho-D-glycerateNAD+ 2-oxidoreductase | 3-Phospho-D-glycerate + NAD+ <-> 3-phosphonatooxypyruvate(3-) + H+ + NADH | cytosol | - | 556269.4.peg.177 or 556269.4.peg.754 | -
Phosphoserine Transaminase | 3-phosphonatooxypyruvate(3-) + L-glutamate(1-) -> 2-Oxoglutarate + O-Phospho-L-serine | cytosol | 2.6.1.52 | 556269.4.peg.80 | -
Phosphoserine Phosphatase (L-Serine) | H2O + O-Phospho-L-serine -> phosphate + L-serine | cytosol | 3.1.3.3 | 556269.4.peg.641 | -
Glycine Hydroxymethyltransferase, Reversible | L-serine + 5,6,7,8-Tetrahydrofolate <-> Glycine + H2O + 5,10-Methylenetetrahydrofolate | cytosol | 2.1.2.1 | 556269.4.peg.900 | -
serine-pyruvate aminotransferase | pyruvate + L-serine <-> L-alanine + 3-hydroxypyruvate | cytosol | 2.6.1.51 | 556269.4.peg.2460 | -
glycerate dehydrogenase | H+ + 3-hydroxypyruvate + NADH <-> D-glycerate + NAD+ | cytosol | - | 556269.4.peg.907 | -
Glycerate dehydrogenase (NADP) | H+ + 3-hydroxypyruvate + NADPH <-> D-glycerate + NADP+ | cytosol | - | 556269.4.peg.907 | -

Subsystem: Glycine, serine, alanine, and threonine metabolism